Chloroalkane and chloroalkene degradation in Alistipes sp. Marseille-P2431 (metagenomic species pangenome msp_0637)
Subsystem of Gut microbiome atlas model msp_0637, a genome-scale metabolic model of Alistipes sp. Marseille-P2431 (metagenomic species pangenome msp_0637). It holds 3 reactions.
The model file names no subsystems; reactions are grouped by the subsystem or pathway that their identifiers have in BiGG, VMH, KEGG or MetaCyc, so a group may be only a fragment of its pathway.

1. rxn03552, EC 1.2.1.3
   H2O + 3-Chloroallyl aldehyde → 3 H+ + trans-3-Chloroacrylic acid  (cytosol)

2. Chloroacetaldehyde:NAD+ oxidoreductase (rxn03598), EC 1.2.1.3
   H2O + NAD + 2-Chloroethanal → NADH + 2 H+ + Chloroacetic acid  (cytosol)

3. rxn06890, EC 1.2.1.3
   H2O + cis-3-Chloroallyl aldehyde → 3 H+ + cis-3-Chloroacrylic acid  (cytosol)